One subsystem of 1262839.0 (lanl/friendlyNets), a genome-scale metabolic model of Clostridium sp. CAG:780: 3 reactions and 4 genes.
The model file names no subsystems; reactions are grouped by the subsystem or pathway that their identifiers have in BiGG, VMH, KEGG or MetaCyc, so a group may be only a fragment of its pathway.

1. Malonyl-CoA:[acyl-carrier-protein] S-malonyltransferase, EC 2.3.1.39, 2.3.1.85, 2.3.1.86
   Malonyl-CoA + H+ + ACP <=> Malonyl-acyl-carrierprotein- + CoA  (cytosol)
   Genes: CCZ18847.1

2. Palmitate:CoA ligase (AMP-forming), EC 6.2.1.3
   Palmitate + ATP + CoA => Palmitoyl-CoA + PPi + AMP + H+  (cytosol)
   Genes: CCZ18394.1 or CCZ18642.1 or CCZ18694.1

3. acetyl-CoA:[acyl-carrier-protein] S-acetyltransferase, EC 2.3.1.179, 2.3.1.180, 2.3.1.38
   Acetyl-CoA + ACP <=> Acetyl-ACP + CoA  (cytosol)
   Genes: CCZ18847.1

Genes: CCZ18847.1, CCZ18394.1, CCZ18642.1, CCZ18694.1

Subsystem: Fatty acid biosynthesis